# Cardiolipin Biosynthesis CL(i-12:0/i-20:0/21:0/25:0) (SMP0478560, PW500302)

Organism: Homo sapiens
Category: Metabolite Pathway / Metabolic

## Summary
Cardiolipin (CL) is an important component of the inner mitochondrial membrane where it constitutes about 20% of the total lipid composition. It is essential for the optimal function of numerous enzymes that are involved in mitochondrial energy metabolism (Wikipedia). Cardiolipin biosynthesis occurs mainly in the mitochondria, but there also exists an alternative synthesis route for CDP-diacylglycerol that takes place in the endoplasmic reticulum. This second route may supplement this pathway. All membrane-localized enzymes are coloured dark green in the image. First, dihydroxyacetone phosphate (or glycerone phosphate) from glycolysis is used by the cytosolic enzyme glycerol-3-phosphate dehydrogenase [NAD(+)] to synthesize sn-glycerol 3-phosphate. Second, the mitochondrial outer membrane enzyme glycerol-3-phosphate acyltransferase esterifies an acyl-group to the sn-1 position of sn-glycerol 3-phosphate to form 1-acyl-sn-glycerol 3-phosphate (lysophosphatidic acid or LPA). Third, the enzyme 1-acyl-sn-glycerol-3-phosphate acyltransferase converts LPA into phosphatidic acid (PA or 1,2-diacyl-sn-glycerol 3-phosphate) by esterifying an acyl-group to the sn-2 position of the glycerol backbone. PA is then transferred to the inner mitochondrial membrane to continue cardiolipin synthesis. Fourth, magnesium-dependent phosphatidate cytidylyltransferase catalyzes the conversion of PA into CDP-diacylglycerol. Fifth, CDP-diacylglycerol--glycerol-3-phosphate 3-phosphatidyltransferase synthesizes phosphatidylglycerophosphate (PGP). Sixth, phosphatidylglycerophosphatase and protein-tyrosine phosphatase dephosphorylates PGP to form phosphatidylglycerol (PG). Last, cardiolipin synthase catalyzes the synthesis of cardiolipin by transferring a phosphatidyl group from a second CDP-diacylglycerol to PG. It requires a divalent metal cation cofactor.

## Reactions among these elements
1. Dihydroxyacetone phosphate + NADH => Glycerol 3-phosphate + NAD; catalyst: Glycerol-3-phosphate dehydrogenase [NAD(+)], cytoplasmic (GPD1)
2. Isododecanoyl-CoA + Glycerol 3-phosphate => Coenzyme A + LysoPA(i-12:0/0:0); catalyst: Glycerol-3-phosphate acyltransferase (GPAM)
3. LysoPA(i-12:0/0:0) + Isoeicosanoyl-CoA => PA(i-12:0/i-20:0) + Coenzyme A; catalyst: 1-Acyl-sn-glycerol-3-phosphate acyltransferase epsilon (AGPAT5)
4. Cytidine triphosphate + PA(i-12:0/i-20:0) => Pyrophosphate + CDP-DG(i-12:0/i-20:0); catalyst: Phosphatidate cytidylyltransferase 2 (CDS2)
5. CDP-DG(i-12:0/i-20:0) + Glycerol 3-phosphate => PGP(i-12:0/i-20:0) + Cytidine monophosphate; catalyst: CDP-diacylglycerol--glycerol-3-phosphate 3-phosphatidyltransferase, mitochondrial (PGS1)

## Proteins
Glycerol-3-phosphate dehydrogenase [NAD(+)], cytoplasmic (GPD1, P21695); 1-Acyl-sn-glycerol-3-phosphate acyltransferase epsilon (AGPAT5, Q9NUQ2); Phosphatidate cytidylyltransferase 2 (CDS2, O95674); CDP-diacylglycerol--glycerol-3-phosphate 3-phosphatidyltransferase, mitochondrial (PGS1, Q32NB8); Phosphatidylglycerophosphatase and protein-tyrosine phosphatase 1 (PTPMT1, Q8WUK0); Cardiolipin synthase (CRLS1, Q9UJA2); Glycerol-3-phosphate acyltransferase

## Genes in the diagram
GPAM

## Metabolites
CDP-DG(i-12:0/i-20:0); Coenzyme A; Cytidine monophosphate; Cytidine triphosphate; Dihydroxyacetone phosphate; Glycerol 3-phosphate; Hydrogen Ion; Isododecanoyl-CoA; Isoeicosanoyl-CoA; LysoPA(i-12:0/0:0); NAD; NADH; PA(i-12:0/i-20:0); PG(16:0/16:0); PGP(i-12:0/i-20:0); Phosphate; Pyrophosphate; Water

## References
PMID 16678169, PMID 21173190, PMID 22409430, PMID 24549054, PMID 7772607, PMID 14702039, PMID 17974005